AGORA2 Ruminiclostridium thermocellum DSM 1313: Glycolysis/gluconeogenesis
Organism: Ruminiclostridium thermocellum DSM 1313
25 reactions and 21 genes.

reaction | equation | compartment | EC | gene rule | PMID
ALCD2x: alcohol dehydrogenase (ethanol) | Ethanol + NAD+ ⇌ Acetaldehyde + H+ + NADH | cytosol | 1.1.1.1, 1.1.1.71 | CLO1313_RS09240 or CLO1313_RS09095 or CLO1313_RS09270 | -
ALDD2x: Aldehyde Dehydrogenase (Acetaldehyde, NAD) | Acetaldehyde + H2O + NAD+ → Acetate + 2 H+ + NADH | cytosol | 1.2.1.3, 1.2.1.5 | CLO1313_RS14795 | -
ACS: Acetyl Coenzyme A Synthetase | Acetate + ATP + CoA → Acetyl-CoA + AMP + Diphosphate | cytosol | 6.2.1.1 | - | -
ENO: Enolase | D-Glycerate 2-phosphate ⇌ H2O + Phosphoenolpyruvate | cytosol | 4.2.1.11 | CLO1313_RS10585 | -
PYK: Pyruvate Kinase | ADP + H+ + Phosphoenolpyruvate → ATP + Pyruvate | cytosol | 2.7.1.40 | - | -
LDH_L: L-Lactate Dehydrogenase | L-lactate + NAD+ ⇌ H+ + NADH + Pyruvate | cytosol | 1.1.1.27 | CLO1313_RS09495 or CLO1313_RS05890 | -
PPDK: Pyruvate,phosphate dikinase. | ATP + phosphate + Pyruvate → AMP + H+ + Phosphoenolpyruvate + Diphosphate | cytosol | 2.7.9.1 | CLO1313_RS04850 | -
PPS: phosphoenolpyruvate synthase | ATP + H2O + Pyruvate → AMP + 2 H+ + Phosphoenolpyruvate + phosphate | cytosol | 2.7.9.2 | CLO1313_RS05125 | -
FRUK: fructose-1-phosphate kinase | ATP + D-Fructose 1-phosphate → ADP + D-Fructose 1,6-bisphosphate + H+ | cytosol | 2.7.1.56 | unknown gene and CLO1313_RS13340 | -
FBA: Fructose-Bisphosphate Aldolase | D-Fructose 1,6-bisphosphate ⇌ Dihydroxyacetone phosphate + Glyceraldehyde 3-phosphate | cytosol | 4.1.2.13 | CLO1313_RS09480 | -
TPI: Triose-Phosphate Isomerase | Dihydroxyacetone phosphate ⇌ Glyceraldehyde 3-phosphate | cytosol | 5.3.1.1 | CLO1313_RS10605 | -
GAPD: Glyceraldehyde-3-Phosphate Dehydrogenase | Glyceraldehyde 3-phosphate + NAD+ + phosphate ⇌ 3-Phospho-D-glyceroyl phosphate + H+ + NADH | cytosol | 1.2.1.12, 1.2.1.59 | CLO1313_RS10615 | -
PGK: Phosphoglycerate Kinase | 3-Phospho-D-glycerate + ATP ⇌ 3-Phospho-D-glyceroyl phosphate + ADP | cytosol | 2.7.2.3 | CLO1313_RS10610 | -
GLGC: glucose-1-phosphate adenylyltransferase | ATP + D-Glucose 1-phosphate + H+ → ADP alpha-D-glucoside(2-) + Diphosphate | cytosol | 2.7.7.27 | CLO1313_RS03710 and CLO1313_RS03715 | -
HEX1: Hexokinase (D-Glucose:ATP) | ATP + D-glucose → ADP + D-Glucose 6-phosphate + H+ | cytosol | 2.7.1.1, 2.7.1.2 | CLO1313_RS02480 | -
G6PI: alpha-D-Glucose 6-phosphate ketol-isomerase | D-Glucose 6-phosphate ⇌ beta-D-glucose 6-phosphate | cytosol | 5.3.1.9 | CLO1313_RS10200 | -
G6PI3: beta-D-Glucose 6-phosphate ketol-isomerase | beta-D-glucose 6-phosphate ⇌ D-Fructose 6-phosphate | cytosol | 5.3.1.9 | CLO1313_RS10200 | -
PFK: Phosphofructokinase | ATP + D-Fructose 6-phosphate → ADP + D-Fructose 1,6-bisphosphate + H+ | cytosol | 2.7.1.11 | CLO1313_RS05090 | -
PGI: Glucose-6-Phosphate Isomerase | D-Glucose 6-phosphate ⇌ D-Fructose 6-phosphate | cytosol | 5.3.1.9 | CLO1313_RS10200 | -
PGMT: Phosphoglucomutase | D-Glucose 1-phosphate ⇌ D-Glucose 6-phosphate | cytosol | 5.4.2.2, 5.4.2.5, 5.4.2.8 | - | -
HEXb: ATPD-glucose 6-phosphotransferase | ATP + beta D-glucose → ADP + beta-D-glucose 6-phosphate + H+ | cytosol | 2.7.1.1 | CLO1313_RS02480 | -
PEPCK: Phosphoenolpyruvate Carboxykinase (GTP) | GTP + Oxaloacetate → CO2 + GDP + Phosphoenolpyruvate | cytosol | 4.1.1.32 | CLO1313_RS02095 | -
PFK_2: Phosphofructokinase | ATP + D-Tagatose 6-phosphate → ADP + H+ + D-Tagatose 1,6-biphosphate | cytosol | 2.7.1.11 | (unknown gene and CLO1313_RS13340) or CLO1313_RS05090 | -
PGM: Phosphoglycerate Mutase | D-Glycerate 2-phosphate ⇌ 3-Phospho-D-glycerate | cytosol | 5.4.2.1, 5.4.2.11, 5.4.2.12 | CLO1313_RS10600 | -
r0392: D-Glyceraldehyde:NAD+ Oxidoreductase Ec:1.2.1.3 | D-Glyceraldehyde + H2O + NAD+ ⇌ D-glycerate + 2 H+ + NADH | cytosol | 1.2.1.3 | CLO1313_RS14795 | -